One subsystem of AGORA2 Staphylococcus aureus subsp aureus TCH130, a genome-scale metabolic model of Staphylococcus aureus subsp aureus TCH130, version 2.01: 3 reactions and 1 gene.

reaction | equation | compartment | EC | gene rule | PMID
salicylate,NADH:oxygen oxidoreductase | 4-Hydroxymethylsalicylate + 2 H+ + NADH + O2 => 4-Hydroxymethylcatechol + CO2 + H2O + NAD+ | cytosol | 1.14.13.1 | HMPREF0774_RS06810 | -
salicylate,NADH:oxygen oxidoreductase | 2 H+ + m-Cresotic acid + NADH + O2 => 4-Methylcatechol + CO2 + H2O + NAD+ | cytosol | 1.14.13.1 | HMPREF0774_RS06810 | -
salicylate,NADH:oxygen oxidoreductase | 3-Methylsalicylate + 2 H+ + NADH + O2 => 3-Methylcatechol + CO2 + H2O + NAD+ | cytosol | 1.14.13.1 | HMPREF0774_RS06810 | -

Subsystem: Naphthalene degradation